Pathway: Microbial metabolism in diverse environments - Nelumbo nucifera (sacred lotus) (part 1 of 2)
KEGG pathway nnu01120
Organism: Nelumbo nucifera (sacred lotus) (Eukaryotes > Plants > Eudicots > Lotus family)
Projected from a reference pathway through KEGG orthologs, so not all of it need apply to this organism.
Class: Pathway map

Reductive pentose phosphate cycle (Calvin cycle) (module M00165, complete in this genome)
1. CO2 + D-Ribulose 1,5-bisphosphate <=> 3-Phospho-D-glycerate. D-Ribulose 1,5-bisphosphate + CO2 + H2O <=> 2 3-Phospho-D-glycerate (R00024, EC 4.1.1.39). Catalysed by ribulose-bisphosphate carboxylase large chain: rbcL (10743890); ribulose-bisphosphate carboxylase small chain: 104601969, 104601977, 104602955, 104602957, 104610551.
2. 3-Phospho-D-glycerate <=> 3-Phospho-D-glyceroyl phosphate. ATP + 3-Phospho-D-glycerate <=> ADP + 3-Phospho-D-glyceroyl phosphate (R01512, EC 2.7.2.3). Catalysed by phosphoglycerate kinase: 104595091, 104606042, 104610834.
3. 3-Phospho-D-glyceroyl phosphate <=> D-Glyceraldehyde 3-phosphate. D-Glyceraldehyde 3-phosphate + Orthophosphate + NAD+ <=> 3-Phospho-D-glyceroyl phosphate + NADH + H+ (R01061, EC 1.2.1.12). Catalysed by glyceraldehyde 3-phosphate dehydrogenase (phosphorylating): 104586725, 104591636, 104591639, 104611012. Alternatively: D-Glyceraldehyde 3-phosphate + Orthophosphate + NADP+ <=> 3-Phospho-D-glyceroyl phosphate + NADPH + H+ (R01063, EC 1.2.1.13). Catalysed by glyceraldehyde-3-phosphate dehydrogenase (NADP+) (phosphorylating): 104591924, 104592682, GAPB (104606825).
4. D-Glyceraldehyde 3-phosphate <=> Glycerone phosphate (R01015, EC 5.3.1.1). Catalysed by triosephosphate isomerase (TIM): TPI (104597191), 104602457, 104605197, 104605564.
5. D-Glyceraldehyde 3-phosphate + Glycerone phosphate <=> D-Fructose 1,6-bisphosphate. D-Fructose 1,6-bisphosphate <=> Glycerone phosphate + D-Glyceraldehyde 3-phosphate (R01068, EC 4.1.2.13). Catalysed by fructose-bisphosphate aldolase, class I: FBA4 (104587765), 104589811, 104592611, 104594310, 104602041, 104607517, 104612484, PDE345 (104613328).
6. D-Fructose 1,6-bisphosphate <=> D-Fructose 6-phosphate. D-Fructose 1,6-bisphosphate + H2O <=> D-Fructose 6-phosphate + Orthophosphate (R00762, EC 3.1.3.11). Catalysed by fructose-1,6-bisphosphatase I: 104595502, 104597042, FBP (104599883), 104601169.
7. D-Fructose 6-phosphate + D-Glyceraldehyde 3-phosphate <=> D-Erythrose 4-phosphate + D-Xylulose 5-phosphate (R01067, EC 2.2.1.1). Catalysed by transketolase: 104602251, 104611478.
8. D-Erythrose 4-phosphate + Glycerone phosphate <=> Sedoheptulose 1,7-bisphosphate. Sedoheptulose 1,7-bisphosphate <=> Glycerone phosphate + D-Erythrose 4-phosphate (R01829, EC 4.1.2.13). Catalysed by fructose-bisphosphate aldolase, class I: FBA4, 104589811, 104592611, 104594310, 104602041, 104607517, 104612484, PDE345.
9. From the product of step 7: D-Erythrose 4-phosphate + D-Fructose 6-phosphate <=> Sedoheptulose 7-phosphate + D-Glyceraldehyde 3-phosphate. Sedoheptulose 7-phosphate + D-Glyceraldehyde 3-phosphate <=> D-Erythrose 4-phosphate + D-Fructose 6-phosphate (R08575, EC 2.2.1.2). Catalysed by transaldolase: TRA2 (104592737), 104598575.
10. From the product of step 8: Sedoheptulose 1,7-bisphosphate <=> Sedoheptulose 7-phosphate. Sedoheptulose 1,7-bisphosphate + H2O <=> Sedoheptulose 7-phosphate + Orthophosphate (R01845, EC 3.1.3.37). Catalysed by sedoheptulose-bisphosphatase: SBPASE (104597004).
11. Sedoheptulose 7-phosphate + D-Glyceraldehyde 3-phosphate <=> D-Ribose 5-phosphate + D-Xylulose 5-phosphate (R01641, EC 2.2.1.1). Catalysed by transketolase: 104602251, 104611478.
12. D-Ribose 5-phosphate <=> D-Ribulose 5-phosphate (R01056, EC 5.3.1.6). Catalysed by ribose 5-phosphate isomerase A: RPI2 (104587753), 104590004, 104595031, 104596071, EMB3119 (104596605).
13. From the product of step 11: D-Xylulose 5-phosphate <=> D-Ribulose 5-phosphate. D-Ribulose 5-phosphate <=> D-Xylulose 5-phosphate (R01529, EC 5.1.3.1). Catalysed by ribulose-phosphate 3-epimerase: 104591689, 104598063, 104598078.
14. D-Ribulose 5-phosphate <=> D-Ribulose 1,5-bisphosphate. ATP + D-Ribulose 5-phosphate <=> ADP + D-Ribulose 1,5-bisphosphate (R01523, EC 2.7.1.19). Catalysed by phosphoribulokinase: 104600397, 104611432.

Pentose phosphate pathway (Pentose phosphate cycle) (module M00004, complete in this genome)
1. beta-D-Glucose 6-phosphate <=> D-Glucono-1,5-lactone 6-phosphate. beta-D-Glucose 6-phosphate + NADP+ <=> D-Glucono-1,5-lactone 6-phosphate + NADPH + H+ (R02736, EC 1.1.1.363, 1.1.1.49). Catalysed by glucose-6-phosphate 1-dehydrogenase: 104591632, 104592835, 104592969, G6PD1 (104606613), G6PD4 (104611234). Alternatively: beta-D-Glucose 6-phosphate + NAD+ <=> D-Glucono-1,5-lactone 6-phosphate + NADH + H+ (R10907, EC 1.1.1.363). Catalysed by glucose-6-phosphate 1-dehydrogenase: 104591632, 104592835, 104592969, G6PD1, G6PD4.
2. D-Glucono-1,5-lactone 6-phosphate <=> 6-Phospho-D-gluconate. D-Glucono-1,5-lactone 6-phosphate + H2O <=> 6-Phospho-D-gluconate (R02035, EC 3.1.1.31). Catalysed by 6-phosphogluconolactonase: 104593440, 104597905, 104599589, 104604686, 104605808, 104609858.
3. 6-Phospho-D-gluconate <=> D-Ribulose 5-phosphate. 6-Phospho-D-gluconate + NADP+ <=> D-Ribulose 5-phosphate + CO2 + NADPH + H+ (R01528, EC 1.1.1.44). Catalysed by 6-phosphogluconate dehydrogenase: 104597825, 104600406, 104600620, 104609360. Alternatively: 6-Phospho-D-gluconate + NAD+ <=> D-Ribulose 5-phosphate + CO2 + NADH + H+ (R10221, EC 1.1.1.343). Catalysed by 6-phosphogluconate dehydrogenase: 104597825, 104600406, 104600620, 104609360.
4. D-Ribulose 5-phosphate <=> D-Xylulose 5-phosphate. Reaction R01529 (104591689, 104598063, 104598078), as in step 13 of module M00165.
5. From the product of step 3: D-Ribulose 5-phosphate <=> D-Ribose 5-phosphate. Reaction R01056 (RPI2, 104590004, 104595031, 104596071, EMB3119), as in step 12 of module M00165.
6. D-Ribose 5-phosphate + D-Xylulose 5-phosphate <=> Sedoheptulose 7-phosphate + D-Glyceraldehyde 3-phosphate. Reaction R01641 (104602251, 104611478), as in step 11 of module M00165.
7. Sedoheptulose 7-phosphate + D-Glyceraldehyde 3-phosphate <=> D-Erythrose 4-phosphate + D-Fructose 6-phosphate. Reaction R08575 (TRA2, 104598575), as in step 9 of module M00165.
8. D-Erythrose 4-phosphate + D-Xylulose 5-phosphate <=> D-Fructose 6-phosphate + D-Glyceraldehyde 3-phosphate. Reaction R01067 (104602251, 104611478), as in step 7 of module M00165.
9. D-Fructose 6-phosphate <=> alpha-D-Glucose 6-phosphate. alpha-D-Glucose 6-phosphate <=> D-Fructose 6-phosphate (R13199, EC 5.3.1.9). Catalysed by glucose-6-phosphate isomerase: 104595713, 104601885, 104603808, 104608602.
10. alpha-D-Glucose 6-phosphate <=> beta-D-Glucose 6-phosphate (R02739, EC 5.1.3.15, 5.3.1.9). Catalysed by glucose-6-phosphate 1-epimerase: 104590463, 104591499, 104593081, 104593418, 104600300, 104601840; glucose-6-phosphate isomerase: 104595713, 104601885, 104603808, 104608602.

C4-dicarboxylic acid cycle, NAD - malic enzyme type (module M00171, complete in this genome)
1. Phosphoenolpyruvate <=> Oxaloacetate. Orthophosphate + Oxaloacetate <=> H2O + Phosphoenolpyruvate + CO2 (R00345, EC 4.1.1.31). Catalysed by phosphoenolpyruvate carboxylase: PPC4 (104600964), 104603083, 104611594, 104613119.
2. Oxaloacetate <=> L-Aspartate. L-Aspartate + 2-Oxoglutarate <=> Oxaloacetate + L-Glutamate (R00355, EC 2.6.1.1). Catalysed by aspartate aminotransferase, cytoplasmic: 104592600, 104595171; aspartate aminotransferase, mitochondrial: 104589736, 104597204, 104602468.
3. L-Aspartate <=> Oxaloacetate. Reaction R00355 (104592600, 104595171, 104589736, 104597204, 104602468), as in step 2 of module M00171.
4. Oxaloacetate <=> (S)-Malate. (S)-Malate + NAD+ <=> Oxaloacetate + NADH + H+ (R00342, EC 1.1.1.37). Catalysed by malate dehydrogenase: 104600872, 104602371, 104610015; malate dehydrogenase: 104605538, 104607582, MDH (104610142), 104612123, 104613084.
5. (S)-Malate <=> Pyruvate. (S)-Malate + NAD+ <=> Pyruvate + CO2 + NADH + H+ (R00214, EC 1.1.1.39). Catalysed by malate dehydrogenase (decarboxylating): 104590669, NAD-ME2 (104596127), 104606431.
6. Pyruvate <=> L-Alanine. L-Alanine + 2-Oxoglutarate <=> Pyruvate + L-Glutamate (R00258, EC 2.6.1.2). Catalysed by alanine transaminase: 104600451, 104609254; glutamate--glyoxylate aminotransferase: 104593113.
7. L-Alanine <=> Pyruvate. Reaction R00258 (104600451, 104609254, 104593113), as in step 6 of module M00171.
8. Pyruvate <=> Phosphoenolpyruvate. ATP + Pyruvate + Orthophosphate <=> AMP + Phosphoenolpyruvate + Diphosphate (R00206, EC 2.7.9.1). Catalysed by pyruvate, orthophosphate dikinase: 104586873, PPDK (104613169).

C4-dicarboxylic acid cycle, NADP - malic enzyme type (module M00172, complete in this genome)
1. Phosphoenolpyruvate <=> Oxaloacetate. Reaction R00345 (PPC4, 104603083, 104611594, 104613119), as in step 1 of module M00171.
2. Oxaloacetate <=> (S)-Malate. (S)-Malate + NADP+ <=> Oxaloacetate + NADPH + H+ (R00343, EC 1.1.1.82). Catalysed by malate dehydrogenase (NADP+): 104587331, 104604574.
3. (S)-Malate <=> Pyruvate + CO2. (S)-Malate + NADP+ <=> Pyruvate + CO2 + NADPH + H+ (R00216, EC 1.1.1.40). Catalysed by malate dehydrogenase (oxaloacetate-decarboxylating)(NADP+): 104592062, 104604498.
4. Pyruvate <=> Phosphoenolpyruvate. Reaction R00206 (104586873, PPDK), as in step 8 of module M00171.

Assimilatory nitrate reduction, nitrate => ammonia (module M00531, complete in this genome)
1. Nitrate <=> Nitrite. Nitrite + NAD+ + H2O <=> Nitrate + NADH + H+ (R00794, EC 1.7.1.1, 1.7.1.2). Catalysed by nitrate reductase (NAD(P)H): 104589330, 104589753. Alternatively: Nitrite + NADP+ + H2O <=> Nitrate + NADPH + H+ (R00796, EC 1.7.1.2, 1.7.1.3). Catalysed by nitrate reductase (NAD(P)H): 104589330, 104589753.
2. Nitrite <=> Ammonia. Ammonia + 2 H2O + 6 Oxidized ferredoxin <=> Nitrite + 6 Reduced ferredoxin + 6 H+ (R00790, EC 1.7.7.1). Catalysed by ferredoxin-nitrite reductase: NIR1 (104601782).

Further reactions
  Acetyl-CoA <=> Malonyl-CoA. ATP + Acetyl-CoA + HCO3- <=> ADP + Orthophosphate + Malonyl-CoA (R00742, EC 6.4.1.2). Catalysed by acetyl-CoA carboxylase, biotin carboxylase subunit: CAC2 (104606258); acetyl-CoA carboxylase carboxyl transferase subunit alpha: 104601192, 104606040; acetyl-CoA carboxylase carboxyl transferase subunit beta: accD (10743891); acetyl-CoA carboxylase biotin carboxyl carrier protein: CAC1 (104589357), 104598832; acetyl-CoA carboxylase / biotin carboxylase 1: 104600091, 104605928.
  3-Hydroxypropionyl-CoA <=> Propenoyl-CoA. 3-Hydroxypropionyl-CoA <=> Propenoyl-CoA + H2O (R03045, EC 4.2.1.17). Catalysed by enoyl-CoA hydratase: ECHIA (104598738).
  Succinate <=> Fumarate. Quinone + Succinate <=> Hydroquinone + Fumarate (R02164, EC 1.3.5.1). Catalysed by succinate dehydrogenase (ubiquinone) flavoprotein subunit: 104595705, 104601877; succinate dehydrogenase (ubiquinone) iron-sulfur subunit: 104607007; succinate dehydrogenase (ubiquinone) cytochrome b560 subunit: sdh3b (28482651), sdh3a (28482709); succinate dehydrogenase (ubiquinone) subunit 4: sdh4 (28482693).
  Fumarate <=> (S)-Malate. (S)-Malate <=> Fumarate + H2O (R01082, EC 4.2.1.2). Catalysed by fumarate hydratase, class II: 104589001, 104598878.
  Succinate semialdehyde <=> 4-Hydroxybutanoic acid. 4-Hydroxybutanoic acid + NADP+ <=> Succinate semialdehyde + H+ + NADPH (R09281, EC 1.1.1.-). Catalysed by glyoxylate/succinic semialdehyde reductase: GLYR2 (104600688), GLYR1 (104612210).
  Crotonoyl-CoA <=> (S)-3-Hydroxybutanoyl-CoA. (S)-3-Hydroxybutanoyl-CoA <=> Crotonoyl-CoA + H2O (R03026, EC 4.2.1.17). Catalysed by enoyl-CoA hydratase: ECHIA.
  Acetoacetyl-CoA <=> Acetyl-CoA. 2 Acetyl-CoA <=> CoA + Acetoacetyl-CoA (R00238, EC 2.3.1.9). Catalysed by acetyl-CoA C-acetyltransferase: 104594265, 104605063.
  2-Oxoglutarate <=> Isocitrate. Isocitrate + NADP+ <=> 2-Oxoglutarate + CO2 + NADPH + H+ (R00267, EC 1.1.1.42). Catalysed by isocitrate dehydrogenase: 104591424, 104599821.
  Isocitrate <=> cis-Aconitate. Isocitrate <=> cis-Aconitate + H2O (R01900, EC 4.2.1.3). Catalysed by aconitate hydratase: ACO1 (104604302), 104610937, 104612799.
  cis-Aconitate <=> Citrate. Citrate <=> cis-Aconitate + H2O (R01325, EC 4.2.1.3). Catalysed by aconitate hydratase: ACO1, 104610937, 104612799.
  Citrate <=> Acetyl-CoA. ATP + Citrate + CoA <=> ADP + Orthophosphate + Acetyl-CoA + Oxaloacetate (R00352, EC 2.3.3.8). Catalysed by ATP citrate (pro-S)-lyase: 104591421, 104593159, 104598755, 104605046, 104607114, 104611252.
  Oxaloacetate + Acetyl-CoA <=> Citrate. Citrate + CoA <=> Acetyl-CoA + H2O + Oxaloacetate (R00351, EC 2.3.3.1). Catalysed by citrate synthase: ATCS (104603546), 104609004.
  Isocitrate <=> Oxalosuccinate. Isocitrate + NADP+ <=> Oxalosuccinate + NADPH + H+ (R01899, EC 1.1.1.42). Catalysed by isocitrate dehydrogenase: 104591424, 104599821.
  Oxalosuccinate <=> 2-Oxoglutarate. Oxalosuccinate <=> 2-Oxoglutarate + CO2 (R00268, EC 1.1.1.42). Catalysed by isocitrate dehydrogenase: 104591424, 104599821.
  2-Oxoglutarate <=> L-Glutamate. L-Glutamate + NADP+ + H2O <=> 2-Oxoglutarate + Ammonia + NADPH + H+ (R00248, EC 1.4.1.3, 1.4.1.4). Catalysed by glutamate dehydrogenase (NAD(P)+): 104597678, 104606370, 104609813, 104611147; glutamate dehydrogenase (NADP+): 104600780, 104604421.
  2-Oxoadipate <=> (R)-2-Hydroxyglutarate. 2-Oxoadipate + Oxygen <=> (R)-2-Hydroxyglutarate + CO2 (R13011, EC 1.13.11.93). Catalysed by 2-oxoadipate dioxygenase/decarboxylase: 104596811.
  Glycine <=> L-Serine. 5,10-Methylenetetrahydrofolate + Glycine + H2O <=> Tetrahydrofolate + L-Serine (R00945, EC 2.1.2.1). Catalysed by glycine hydroxymethyltransferase: SHM3 (104587242), 104588452, 104588714, 104595554, 104609082, 104612058, 109114895.
  L-Serine <=> Hydroxypyruvate. L-Serine + Glyoxylate <=> Hydroxypyruvate + Glycine (R00588, EC 2.6.1.45). Catalysed by alanine-glyoxylate transaminase / serine-glyoxylate transaminase / serine-pyruvate transaminase: AGT (104611993).
  Hydroxypyruvate <=> D-Glycerate. D-Glycerate + NAD+ <=> Hydroxypyruvate + NADH + H+ (R01388, EC 1.1.1.29, 1.1.1.81). Catalysed by glycerate dehydrogenase: HPR (104603640); glyoxylate/hydroxypyruvate reductase: 104608357.
  2-Phospho-D-glycerate <=> Phosphoenolpyruvate. 2-Phospho-D-glycerate <=> Phosphoenolpyruvate + H2O (R00658, EC 4.2.1.11). Catalysed by enolase 1/2/3: 104587589, 104597028, 104597800, 104600649, ENOC (104601180), 104611838, 104612508.
  5-Carboxy-2-pentenoyl-CoA <=> (3S)-3-Hydroxyadipyl-CoA. 5-Carboxy-2-pentenoyl-CoA + H2O <=> (3S)-3-Hydroxyadipyl-CoA (R06942, EC 4.2.1.17). Catalysed by enoyl-CoA hydratase: ECHIA.
  (3S)-3-Hydroxyadipyl-CoA <=> 3-Oxoadipyl-CoA. (3S)-3-Hydroxyadipyl-CoA + NAD+ <=> 3-Oxoadipyl-CoA + NADH + H+ (R06941, EC 1.1.1.157). Catalysed by 3-hydroxybutyryl-CoA dehydrogenase: 104608192.
  Acetate <=> Acetyl-CoA. ATP + Acetate + CoA <=> AMP + Diphosphate + Acetyl-CoA (R00235, EC 6.2.1.1). Catalysed by acetyl-CoA synthetase: 104591930, 104592674; acetate/butyrate---CoA ligase: 104598812, 104605106.
  Formate + Tetrahydrofolate <=> 10-Formyltetrahydrofolate. Tetrahydrofolate + Formate + ATP <=> ADP + Orthophosphate + 10-Formyltetrahydrofolate (R00943, EC 6.3.4.3). Catalysed by formate--tetrahydrofolate ligase: 104587442, 104597573.
  5,10-Methylenetetrahydrofolate <=> 5-Methyltetrahydrofolate. 5-Methyltetrahydrofolate + NAD+ <=> 5,10-Methylenetetrahydrofolate + NADH + H+ (R07168, EC 1.5.1.54). Catalysed by methylenetetrahydrofolate reductase (NADH): 104593382, 104612216.
  (2R)-3-Sulfolactate <=> 3-Sulfopyruvate. (2R)-3-Sulfolactate + NAD+ <=> 3-Sulfopyruvate + NADH + H+ (R07136, EC 1.1.1.37). Catalysed by malate dehydrogenase: 104600872, 104602371, 104610015; malate dehydrogenase: 104605538, 104607582, MDH, 104612123, 104613084.
  L-Aspartate <=> 4-Phospho-L-aspartate. ATP + L-Aspartate <=> ADP + 4-Phospho-L-aspartate (R00480, EC 2.7.2.4). Catalysed by aspartate kinase: 104592765; bifunctional aspartokinase / homoserine dehydrogenase 1: 104603257, 104609119.
  4-Phospho-L-aspartate <=> L-Aspartate 4-semialdehyde. L-Aspartate 4-semialdehyde + Orthophosphate + NADP+ <=> 4-Phospho-L-aspartate + NADPH + H+ (R02291, EC 1.2.1.11). Catalysed by aspartate-semialdehyde dehydrogenase: 104611043, 104611656.
  3-Oxopropanoate <=> Acetyl-CoA. 3-Oxopropanoate + CoA + NAD+ <=> Acetyl-CoA + CO2 + NADH + H+ (R00705, EC 1.2.1.18, 1.2.1.27). Catalysed by malonate-semialdehyde dehydrogenase (acetylating) / methylmalonate-semialdehyde dehydrogenase: ALDH6B2 (104606141), 104611960.
  3-Oxopropanoate <=> Acetyl-CoA. 3-Oxopropanoate + CoA + NADP+ <=> Acetyl-CoA + CO2 + NADPH + H+ (R00706, EC 1.2.1.18). Catalysed by malonate-semialdehyde dehydrogenase (acetylating) / methylmalonate-semialdehyde dehydrogenase: ALDH6B2, 104611960.
  D-Fructose 6-phosphate <=> D-Fructose 1,6-bisphosphate. ATP + D-Fructose 6-phosphate <=> ADP + D-Fructose 1,6-bisphosphate (R00756, EC 2.7.1.11). Catalysed by 6-phosphofructokinase 1: 104588249, PFK2 (104589818), 104597444, 104598147, PFK5 (104603904), 104604460, 104610484.
  Oxaloacetate <=> Phosphoenolpyruvate. ATP + Oxaloacetate <=> ADP + Phosphoenolpyruvate + CO2 (R00341, EC 4.1.1.49). Catalysed by phosphoenolpyruvate carboxykinase (ATP): 104595577, 104610545.
  Sulfate <=> Adenylyl sulfate. ATP + Sulfate <=> Diphosphate + Adenylyl sulfate (R00529, EC 2.7.7.4). Catalysed by 3'-phosphoadenosine 5'-phosphosulfate synthase: APS2 (104587996), 104595898, 104598677, APS1 (104613237).
  Adenylyl sulfate <=> 3'-Phosphoadenylyl sulfate. ATP + Adenylyl sulfate <=> ADP + 3'-Phosphoadenylyl sulfate (R00509, EC 2.7.1.25). Catalysed by adenylylsulfate kinase: 104590381, 104597676, 104608329, 104611145; 3'-phosphoadenosine 5'-phosphosulfate synthase: APS2, 104595898, 104598677, APS1.
  Sulfite <=> Hydrogen sulfide. Hydrogen sulfide + 6 Oxidized ferredoxin + 3 H2O <=> Sulfite + 6 Reduced ferredoxin + 6 H+ (R00859, EC 1.8.7.1). Catalysed by sulfite reductase (ferredoxin): 104585910, 104597396.
  Acetaldehyde <=> Acetate. Acetaldehyde + NAD+ + H2O <=> Acetate + NADH + H+ (R00710, EC 1.2.1.3). Catalysed by aldehyde dehydrogenase (NAD+): 104587549, 104593233, 104602015, 104603467, 104605787, 104607546, 104607896; aldehyde dehydrogenase family 7 member A1: ALDH7B4 (104600531).
  Glycolate <=> Glyoxylate. Glycolate + NADP+ <=> Glyoxylate + NADPH + H+ (R00465, EC 1.1.1.79). Catalysed by glyoxylate/hydroxypyruvate reductase: 104608357; glyoxylate/succinic semialdehyde reductase: GLYR2, GLYR1.
  Glycolate <=> Glyoxylate. Glycolate + Oxygen <=> Glyoxylate + Hydrogen peroxide (R00475, EC 1.1.3.15). Catalysed by (S)-2-hydroxy-acid oxidase: 104588484, 104588486, 104608127, 104609300, 104609499, 104610780.
  Glycolate <=> Glyoxylate. Glycolate + NAD+ <=> Glyoxylate + NADH + H+ (R00717, EC 1.1.1.29). Catalysed by glycerate dehydrogenase: HPR.
  3-Hydroxypropanoate <=> 3-Oxopropanoate. 3-Hydroxypropanoate + NAD+ <=> 3-Oxopropanoate + NADH + H+ (R01608, EC 1.1.1.59). Catalysed by 3-hydroxyisobutyrate/3-hydroxypropionate dehydrogenase: 104589227.
  Succinate <=> Succinyl-CoA. ITP + Succinate + CoA <=> IDP + Orthophosphate + Succinyl-CoA (R00727, EC 6.2.1.4). Catalysed by succinyl-CoA synthetase alpha subunit: 104586082; succinyl-CoA synthetase beta subunit: 104600926, 104602835.
  Fumarate + Acetoacetate <=> 4-Fumarylacetoacetate. Acetoacetate + Fumarate <=> 4-Fumarylacetoacetate + H2O (R01364, EC 3.7.1.2). Catalysed by fumarylacetoacetase: 104594147, 104606537.
  (S)-Malate <=> Glyoxylate. (S)-Malate + CoA <=> Acetyl-CoA + H2O + Glyoxylate (R00472, EC 2.3.3.9). Catalysed by malate synthase: MLS (104591654).
  Pyruvate <=> Phosphoenolpyruvate. ATP + Pyruvate <=> ADP + Phosphoenolpyruvate (R00200, EC 2.7.1.40). Catalysed by pyruvate kinase: 104587381, 104591283, 104591309, 104597708, PKP-BETA1 (104600275), 104603994, 104604215, 104606028, 104610148, 104610149, PKP3 (104610400), 104611174, 104611302, 104612526, PKP-ALPHA (104613264).
  Pyruvate <=> Acetyl-CoA. Pyruvate + CoA + NAD+ <=> Acetyl-CoA + CO2 + NADH + H+ (R00209, EC 1.2.1.104). Catalysed by pyruvate dehydrogenase E1 component subunit alpha: 104593397, 104596102, 104607993; pyruvate dehydrogenase E1 component subunit beta: 104590786, 104591799, 104592796, 104605406; dihydrolipoyl dehydrogenase: 104593915, 104593916, 104598802, 104605099; pyruvate dehydrogenase E2 component (dihydrolipoyllysine-residue acetyltransferase): 104586674, LTA3 (104587351), EMB3003 (104596764), 104600658, LTA2 (104601757).
  (S)-3-Hydroxybutanoyl-CoA <=> Acetoacetyl-CoA. (S)-3-Hydroxybutanoyl-CoA + NADP+ <=> Acetoacetyl-CoA + NADPH + H+ (R01976, EC 1.1.1.157). Catalysed by 3-hydroxybutyryl-CoA dehydrogenase: 104608192.
  L-Glutamate <=> L-Glutamine. 2 L-Glutamate + 2 Oxidized ferredoxin <=> L-Glutamine + 2-Oxoglutarate + 2 Reduced ferredoxin + 2 H+ (R00021, EC 1.4.7.1). Catalysed by glutamate synthase (ferredoxin): 104611350.
  L-Glutamate <=> L-Glutamine. 2 L-Glutamate + NAD+ <=> L-Glutamine + 2-Oxoglutarate + NADH + H+ (R00093, EC 1.4.1.14). Catalysed by glutamate synthase (NADH): 104600364, 104604004.
  L-Glutamate <=> 2-Oxoglutarate. L-Glutamate + NAD+ + H2O <=> 2-Oxoglutarate + Ammonia + NADH + H+ (R00243, EC 1.4.1.3). Catalysed by glutamate dehydrogenase (NAD(P)+): 104597678, 104606370, 104609813, 104611147.
  2-Oxoglutarate <=> Succinyl-CoA. 2-Oxoglutarate + CoA + NAD+ <=> Succinyl-CoA + CO2 + NADH + H+ (R08549, EC 1.2.1.105). Catalysed by 2-oxoglutarate dehydrogenase E1 component: 104599289, 104602773, 104608852, 104611994; dihydrolipoyl dehydrogenase: 104593915, 104593916, 104598802, 104605099; 2-oxoglutarate dehydrogenase E2 component (dihydrolipoamide succinyltransferase): 104588306, 104596619, 104598431.
  L-Glutamate <=> 4-Aminobutanoate. L-Glutamate <=> 4-Aminobutanoate + CO2 (R00261, EC 4.1.1.15). Catalysed by glutamate decarboxylase: 104589582, 104611028, 104611050, 104611053.
